# Metabolic pathways - Lethenteron reissneri (Far Eastern brook lamprey) (part 8 of 11)
KEGG pathway lrj01100
Organism: Lethenteron reissneri (Far Eastern brook lamprey) (Eukaryotes > Animals > other Vertebrates > Jawless fishes)
Projected from a reference pathway through KEGG orthologs, so not all of it need apply to this organism.

[Further reactions]
- alpha-D-Ribose 1-phosphate <=> D-Ribose 5-phosphate (R01057, EC 5.4.2.2, 5.4.2.7). Catalysed by phosphoglucomutase: PGM1; phosphoglucomutase / phosphopentomutase: PGM2.
- UMP <=> UTP. UTP + H2O <=> UMP + Diphosphate (R00662, EC 3.6.1.9, 3.6.1.-). Catalysed by ectonucleotide pyrophosphatase/phosphodiesterase family member 1/3: 133347668; putative bifunctional nucleoside triphosphate pyrophosphatase / methyltransferase: 133357796.
- UMP <=> Uridine. UMP + H2O <=> Uridine + Orthophosphate (R00963, EC 3.1.3.5). Catalysed by 5'-nucleotidase: 133341508, 133343363, 133345517, 133347196.
- UMP <=> Uridine. UTP + Uridine <=> UDP + UMP (R00967). Catalysed by uridine kinase: UCK2, UCKL1.
- UMP <=> Uridine. GTP + Uridine <=> GDP + UMP (R00968, EC 2.7.1.48). Catalysed by uridine kinase: UCK2, UCKL1.
- UMP <=> Uridine. ITP + Uridine <=> IDP + UMP (R00970). Catalysed by uridine kinase: UCK2, UCKL1.
- UMP <=> Uridine. dGTP + Uridine <=> dGDP + UMP (R01880). Catalysed by uridine kinase: UCK2, UCKL1.
- UMP <=> Uridine. dTTP + Uridine <=> dTDP + UMP (R02097). Catalysed by uridine kinase: UCK2, UCKL1.
- UMP <=> Uridine. dCTP + Uridine <=> dCDP + UMP (R02327). Catalysed by uridine kinase: UCK2, UCKL1.
- UMP <=> Uridine. dUTP + Uridine <=> dUDP + UMP (R02332). Catalysed by uridine kinase: UCK2, UCKL1.
- Riboflavin <=> FMN. FMN + H2O <=> Riboflavin + Orthophosphate (R00548, EC 3.1.3.2). Catalysed by tartrate-resistant acid phosphatase type 5: ACP5 (133349050); low molecular weight phosphotyrosine protein phosphatase: ACP1.
- FAD <=> FMN. FAD + H2O <=> AMP + FMN (R00160, EC 3.6.1.9). Catalysed by ectonucleotide pyrophosphatase/phosphodiesterase family member 1/3: 133347668.
- Thiamin diphosphate <=> Thiamin monophosphate. Thiamin diphosphate + H2O <=> Thiamin monophosphate + Orthophosphate (R00615, EC 3.6.1.15). Catalysed by nucleoside-triphosphatase: NTPCR.
- Thiamin diphosphate <=> Thiamin triphosphate. Thiamin triphosphate + H2O <=> Thiamin diphosphate + Orthophosphate (R00618, EC 3.6.1.28). Catalysed by thiamine-triphosphatase: THTPA (133359723).
- Thiamin diphosphate <=> Thiamin triphosphate. Thiamin diphosphate + ADP <=> Thiamin triphosphate + AMP (R11319, EC 2.7.4.3). Catalysed by adenylate kinase: AK1, 133345011, AK7, AK2, 133354675, 133360160, 133360161.
- 1-Phosphatidyl-D-myo-inositol <=> Inositol 1-phosphate. 1-Phosphatidyl-D-myo-inositol + H2O <=> Inositol 1-phosphate + 1,2-Diacyl-sn-glycerol (R03332, EC 3.1.4.11). Catalysed by phosphatidylinositol phospholipase C, gamma-1: 133340300, 133355776, 133362993; phosphatidylinositol phospholipase C, delta: 133345122, PLCD4, 133346077; phosphatidylinositol phospholipase C, beta: 133341500, 133342426, 133342427, PLCB1, 133352739, 133356255; phosphatidylinositol phospholipase C, epsilon: PLCE1; phosphatidylinositol phospholipase C, eta: 133341182, 133351052.
- Inositol 1-phosphate <=> myo-Inositol. Inositol 1-phosphate + H2O <=> myo-Inositol + Orthophosphate (R01185, EC 3.1.3.25). Catalysed by myo-inositol-1(or 4)-monophosphatase: 133354827.
- 1-Phosphatidyl-D-myo-inositol <=> 1-Phosphatidyl-1D-myo-inositol 3-phosphate. ATP + 1-Phosphatidyl-D-myo-inositol <=> ADP + 1-Phosphatidyl-1D-myo-inositol 3-phosphate (R03362, EC 2.7.1.137, 2.7.1.154). Catalysed by phosphatidylinositol 3-kinase: PIK3C3 (133355123); phosphatidylinositol-4-phosphate 3-kinase: 133343011, 133343057, 133350335.
- 1-Phosphatidyl-D-myo-inositol <=> 1-Phosphatidyl-1D-myo-inositol 3-phosphate. 1-Phosphatidyl-1D-myo-inositol 3-phosphate + H2O <=> 1-Phosphatidyl-D-myo-inositol + Orthophosphate (R03363, EC 3.1.3.67). Catalysed by phosphatidylinositol-3,4,5-trisphosphate 3-phosphatase and dual-specificity protein phosphatase PTEN: 133359462.
- 1-Phosphatidyl-D-myo-inositol <=> 1-Phosphatidyl-1D-myo-inositol 4-phosphate. 1-Phosphatidyl-1D-myo-inositol 4-phosphate + H2O <=> 1-Phosphatidyl-D-myo-inositol + Orthophosphate (R11680, EC 3.1.3.-). Catalysed by phosphatidylinositol 4-phosphatase: SACM1L (133340254); phosphatidylinositol 4-phosphatase: INPP5F (133343264).
- 1-Phosphatidyl-1D-myo-inositol 4-phosphate <=> 1-Phosphatidyl-D-myo-inositol 4,5-bisphosphate. 1-Phosphatidyl-D-myo-inositol 4,5-bisphosphate + H2O <=> 1-Phosphatidyl-1D-myo-inositol 4-phosphate + Orthophosphate (R04404, EC 3.1.3.36). Catalysed by inositol polyphosphate 5-phosphatase INPP5B/F: 133354831, INPP5B (133356906); synaptojanin: SYNJ1 (133343727).
- 1-Phosphatidyl-1D-myo-inositol 4-phosphate <=> 1-Phosphatidyl-1D-myo-inositol 3,4-bisphosphate. ATP + 1-Phosphatidyl-1D-myo-inositol 4-phosphate <=> ADP + 1-Phosphatidyl-1D-myo-inositol 3,4-bisphosphate (R05795, EC 2.7.1.154). Catalysed by phosphatidylinositol-4-phosphate 3-kinase: 133343011, 133343057, 133350335.
- 1-Phosphatidyl-1D-myo-inositol 3,4-bisphosphate <=> 1-Phosphatidyl-1D-myo-inositol 3-phosphate. 1-Phosphatidyl-1D-myo-inositol 3,4-bisphosphate + H2O <=> 1-Phosphatidyl-1D-myo-inositol 3-phosphate + Orthophosphate (R07299, EC 3.1.3.66). Catalysed by inositol polyphosphate-4-phosphatase: 133350014, 133350016, 133357714.
- (GlcN)1 (Ino(acyl)-P)1 (Man)4 (EtN)1 (P)1 <=> (GlcN)1 (Ino(acyl)-P)1 (Man)4 (EtN)2 (P)2. Phosphatidylethanolamine + G00140 <=> 1,2-Diacyl-sn-glycerol + G00141 (R05923, EC 2.7.-.-). Catalysed by GPI ethanolamine phosphate transferase 2/3 subunit F: PIGF; GPI ethanolamine phosphate transferase 3 subunit O: 133343896.
- (GlcN)1 (Ino(acyl)-P)1 (Man)4 (EtN)2 (P)2 <=> (GlcN)1 (Ino(acyl)-P)1 (Man)4 (EtN)3 (P)3. Phosphatidylethanolamine + G00141 <=> 1,2-Diacyl-sn-glycerol + G00151 (R05924, EC 2.7.-.-). Catalysed by GPI ethanolamine phosphate transferase 2/3 subunit F: PIGF.
- Menaquinone <=> Menaquinol. Menaquinone + H+ + NADH <=> Menaquinol + NAD+ (R02964, EC 1.6.5.2). Catalysed by NAD(P)H dehydrogenase (quinone): 133340395.
- 2-Polyprenyl-6-methoxyphenol <=> 2-Polyprenyl-6-methoxy-1,4-benzoquinone. 2-Polyprenyl-6-methoxyphenol + Oxygen <=> 2-Polyprenyl-6-methoxy-1,4-benzoquinone + H2O (R08773, EC 1.14.13.-). Catalysed by 4-hydroxy-3-polyprenylbenzoate 5-hydroxylase / 2-methoxy-6-polyprenylphenol 4-hydroxylase: COQ6.
- 2-Polyprenyl-6-methoxy-1,4-benzoquinone <=> 2-Polyprenyl-3-methyl-6-methoxy-1,4-benzoquinone. 2-Polyprenyl-6-methoxy-1,4-benzoquinone + S-Adenosyl-L-methionine <=> 2-Polyprenyl-3-methyl-6-methoxy-1,4-benzoquinone + S-Adenosyl-L-homocysteine (R08774). Catalysed by 2-methoxy-6-polyprenyl-1,4-benzoquinol methylase: COQ5.
- 2-Polyprenyl-3-methyl-6-methoxy-1,4-benzoquinone <=> 2-Polyprenyl-3-methyl-5-hydroxy-6-methoxy-1,4-benzoquinone. 2-Polyprenyl-3-methyl-6-methoxy-1,4-benzoquinone + Reduced acceptor + Oxygen <=> 2-Polyprenyl-3-methyl-5-hydroxy-6-methoxy-1,4-benzoquinone + Acceptor + H2O (R08775, EC 1.14.13.-). Catalysed by 3-demethoxyubiquinol 3-hydroxylase: COQ7.
- L-Homocysteine <=> L-Methionine. S-Methyl-L-methionine + L-Homocysteine <=> 2 L-Methionine (R11063, EC 2.1.1.10). Catalysed by homocysteine S-methyltransferase: 133357152, 133357203.
- UDP-glucose <=> D-Glucose 1-phosphate. UDP-glucose + H2O <=> UMP + D-Glucose 1-phosphate (R00287, EC 3.6.1.9). Catalysed by ectonucleotide pyrophosphatase/phosphodiesterase family member 1/3: 133347668.
- Sucrose <=> D-Glucose + D-Fructose. Sucrose + H2O <=> D-Fructose + D-Glucose (R00801, EC 3.2.1.20). Catalysed by alpha-glucosidase: 133342682, 133346289; maltase-glucoamylase: 133357558; lysosomal alpha-glucosidase: 133347986.
- UDP-glucuronate <=> D-Glucuronate. UDP-glucuronate + H2O <=> UDP + D-Glucuronate (R08615, EC 2.4.1.17). Catalysed by glucuronosyltransferase: 133339451, 133339454, 133339455, 133344980, 133345224, 133345390.
- D-Glucuronolactone <=> D-Glucarate. D-Glucuronolactone + NAD+ + 2 H2O <=> D-Glucarate + NADH + H+ (R02957, EC 1.2.1.3). Catalysed by aldehyde dehydrogenase (NAD+): ALDH16A1, 133348531; aldehyde dehydrogenase family 9 member A1: ALDH9A1; aldehyde dehydrogenase family 7 member A1: ALDH7A1.
- (GlcNAc)3 (Man)3 (Asn)1 <=> (GlcNAc)3 (LFuc)1 (Man)3 (Asn)1. GDP-L-fucose + G00014 <=> GDP + G10770 (R09319, EC 2.4.1.68). Catalysed by glycoprotein 6-alpha-L-fucosyltransferase: 133352724, FUT8.
- (Gal)1 (GlcNAc)3 (LFuc)1 (Man)3 (Asn)1 <=> (Gal)1 (GlcNAc)2 (LFuc)1 (Man)3 (Asn)1. G13057 + H2O <=> N-Acetyl-D-glucosamine + G13058 (R09323, EC 3.2.1.52). Catalysed by hexosaminidase: HEXD (133353610).
- Indole-3-acetaldehyde <=> Indole-3-acetate. Indole-3-acetaldehyde + NAD+ + H2O <=> Indole-3-acetate + NADH + H+ (R02678, EC 1.2.1.3). Catalysed by aldehyde dehydrogenase (NAD+): ALDH16A1, 133348531; aldehyde dehydrogenase family 9 member A1: ALDH9A1; aldehyde dehydrogenase family 7 member A1: ALDH7A1.
- L-Formylkynurenine <=> Formylanthranilate. L-Formylkynurenine + H2O <=> Formylanthranilate + L-Alanine (R03936, EC 3.7.1.3). Catalysed by kynureninase: KYNU.
- Formylanthranilate <=> Anthranilate. Formylanthranilate + H2O <=> Formate + Anthranilate (R00988, EC 3.5.1.9). Catalysed by arylformamidase: AFMID.
- Anthranilate <=> L-Kynurenine. L-Kynurenine + H2O <=> Anthranilate + L-Alanine (R00987, EC 3.7.1.3). Catalysed by kynureninase: KYNU.
- L-Kynurenine <=> 4-(2-Aminophenyl)-2,4-dioxobutanoate. L-Kynurenine + 2-Oxoglutarate <=> 4-(2-Aminophenyl)-2,4-dioxobutanoate + L-Glutamate (R01956, EC 2.6.1.7). Catalysed by kynurenine/2-aminoadipate aminotransferase: AADAT.
- 3-Hydroxyanthranilate <=> Cinnavalininate. 2 3-Hydroxyanthranilate + 4 Oxygen <=> Cinnavalininate + 2 Superoxide + 2 Hydrogen peroxide + 2 H+ (R02670, EC 1.11.1.6). Catalysed by catalase: CAT.
- Nicotinate D-ribonucleotide <=> Nicotinate. Nicotinate D-ribonucleotide + Diphosphate + ADP + Orthophosphate <=> Nicotinate + 5-Phospho-alpha-D-ribose 1-diphosphate + ATP + H2O + H+ (R01724, EC 6.3.4.21). Catalysed by nicotinate phosphoribosyltransferase: NAPRT (133360168).
- Nicotinamide <=> 1-Methylnicotinamide. S-Adenosyl-L-methionine + Nicotinamide + H+ <=> S-Adenosyl-L-homocysteine + 1-Methylnicotinamide (R01269, EC 2.1.1.1). Catalysed by nicotinamide N-methyltransferase: 133342811, 133358598, 133358599, 133358604.
- Nicotinate D-ribonucleotide <=> Deamino-NAD+. Deamino-NAD+ + H2O <=> AMP + Nicotinate D-ribonucleotide (R03004, EC 3.6.1.22, 3.6.1.9). Catalysed by ectonucleotide pyrophosphatase/phosphodiesterase family member 1/3: 133347668; NAD+ diphosphatase: NUDT13 (133350712).
- Nicotinate D-ribonucleotide <=> Nicotinate D-ribonucleoside. Nicotinate D-ribonucleotide + H2O <=> Nicotinate D-ribonucleoside + Orthophosphate (R03346, EC 3.1.3.5). Catalysed by 5'-nucleotidase: 133341508, 133343363, 133345517, 133347196.
- Nicotinate D-ribonucleoside <=> Nicotinate. Nicotinate D-ribonucleoside + Orthophosphate <=> Nicotinate + alpha-D-Ribose 1-phosphate + H+ (R02295, EC 2.4.2.1). Catalysed by purine-nucleoside phosphorylase: 133339556, 133363038, 133363058.
- Nicotinate D-ribonucleotide <=> Nicotinate D-ribonucleoside. Nicotinate D-ribonucleotide + ADP <=> Nicotinate D-ribonucleoside + ATP (R03347, EC 2.7.1.173). Catalysed by nicotinamide/nicotinate riboside kinase: 133346768, 133356579, 133356747.
- NAD+ <=> Nicotinamide. NAD+ + H2O <=> Nicotinamide + ADP-ribose (R00102, EC 3.2.2.6). Catalysed by ADP-ribosyl cyclase 2: 133345413, 133345610; NAD(+) hydrolase SARM1: SARM1 (133348917).
- NAD+ <=> NADP+. ATP + NAD+ <=> ADP + NADP+ (R00104, EC 2.7.1.23). Catalysed by NAD+ kinase: 133349679, 133350646, NADK (133352314).
- NAD+ <=> Nicotinamide. NAD+ + Histone N6-acetyl-L-lysine + H2O <=> Nicotinamide + Histone-L-lysine + O-Acetyl-ADP-ribose + H+ (R10633, EC 2.3.1.286). Catalysed by NAD-dependent protein deacetylase sirtuin 1: 133359445; NAD-dependent protein deacetylase sirtuin 2: SIRT2 (133341367); NAD-dependent protein deacetylase sirtuin 3: 133350224; NAD-dependent protein deacetylase/lipoamidase sirtuin 4: SIRT4 (133348976); NAD-dependent protein deacetylase sirtuin 5: SIRT5 (133355824); NAD-dependent protein deacetylase sirtuin 6: 133343767; NAD-dependent protein deacetylase sirtuin 7: SIRT7 (133345690).
- NAD+ <=> Nicotinamide. NAD+ + Protein N6-acetyl-L-lysine + H2O <=> Nicotinamide + Protein lysine + O-Acetyl-ADP-ribose + H+ (R10634, EC 2.3.1.286). Catalysed by NAD-dependent protein deacetylase sirtuin 1: 133359445; NAD-dependent protein deacetylase sirtuin 2: SIRT2; NAD-dependent protein deacetylase sirtuin 3: 133350224; NAD-dependent protein deacetylase/lipoamidase sirtuin 4: SIRT4; NAD-dependent protein deacetylase sirtuin 5: SIRT5; NAD-dependent protein deacetylase sirtuin 6: 133343767; NAD-dependent protein deacetylase sirtuin 7: SIRT7.
- NAD+ <=> NADP+. NADPH + NAD+ + H+ <=> NADP+ + NADH + H+ (R13176, EC 7.1.1.1). Catalysed by proton-translocating NAD(P)+ transhydrogenase: NNT (133343676).
- dGDP <=> dGTP. dGTP + Pyruvate <=> dGDP + Phosphoenolpyruvate (R01858, EC 2.7.1.40). Catalysed by pyruvate kinase: 133350044, 133355134, 133355248.
- dGDP <=> dGMP. ATP + dGMP <=> ADP + dGDP (R02090, EC 2.7.4.8). Catalysed by guanylate kinase: 133346024, GUK1.
- dCDP <=> dCMP. ATP + dCMP <=> ADP + dCDP (R01665, EC 2.7.4.14). Catalysed by UMP-CMP kinase: 133358856, CMPK1; UMP-CMP kinase 2, mitochondrial: CMPK2.
- Links Enzyme N6-(lipoyl)lysine + 4-Methyl-2-oxopentanoate and [Dihydrolipoyllysine-residue (2-methylpropanoyl)transferase] S-(3-methylbutanoyl)dihydrolipoyllysine. 4-Methyl-2-oxopentanoate + Enzyme N6-(lipoyl)lysine <=> [Dihydrolipoyllysine-residue (2-methylpropanoyl)transferase] S-(3-methylbutanoyl)dihydrolipoyllysine + CO2 (R01702, EC 1.2.4.4). Catalysed by 2-oxoisovalerate dehydrogenase E1 component subunit alpha: BCKDHA; 2-oxoisovalerate dehydrogenase E1 component subunit beta: BCKDHB.
- L-Arginine <=> N(omega)-Hydroxyarginine. L-Arginine + Oxygen + NADPH + H+ <=> N(omega)-Hydroxyarginine + NADP+ + H2O (R00558, EC 1.14.13.39). Catalysed by nitric-oxide synthase, brain: 133348491, 133348734, 133348736.
- N(omega)-Hydroxyarginine <=> Nitric oxide. NADPH + 2 N(omega)-Hydroxyarginine + 2 Oxygen + H+ <=> NADP+ + 2 Nitric oxide + 2 L-Citrulline + 2 H2O (R00111, EC 1.14.13.39). Catalysed by nitric-oxide synthase, brain: 133348491, 133348734, 133348736.
- 4-Guanidinobutanoate <=> 4-Aminobutanoate. L-Arginine + 4-Aminobutanoate <=> L-Ornithine + 4-Guanidinobutanoate (R01989, EC 2.1.4.1). Catalysed by glycine amidinotransferase: 133346736.
- 4-Aminobutanoate <=> Homocarnosine. Homocarnosine + H2O <=> 4-Aminobutanoate + L-Histidine (R01992, EC 3.4.13.18). Catalysed by cytosolic nonspecific dipeptidase: 133354783, 133354921.
- 4-Guanidinobutanoate <=> 4-Aminobutanoate. 4-Guanidinobutanoate + H2O <=> 4-Aminobutanoate + Urea (R01990, EC 3.5.3.7). Catalysed by taurocyamine/4-guanidinobutanoate/3-guanidinopropanoate hydrolase: AGMAT (133352523).
- D-Arginine <=> 5-Guanidino-2-oxopentanoate. D-Arginine + H2O + Oxygen <=> 5-Guanidino-2-oxopentanoate + Ammonia + Hydrogen peroxide (R02923, EC 1.4.3.3). Catalysed by D-amino-acid oxidase: DAO.
- L-Citrulline <=> L-Arginine. 2 L-Arginine + 4 Oxygen + 3 NADPH + 3 H+ <=> 2 Nitric oxide + 2 L-Citrulline + 3 NADP+ + 4 H2O (R00557, EC 1.14.13.39). Catalysed by nitric-oxide synthase, brain: 133348491, 133348734, 133348736.
- Pyridoxal phosphate <=> Pyridoxamine phosphate. Pyridoxamine phosphate + H2O + Oxygen <=> Pyridoxal phosphate + Ammonia + Hydrogen peroxide (R00277, EC 1.4.3.5). Catalysed by pyridoxamine 5'-phosphate oxidase: PNPO.
- Pyridoxamine phosphate <=> Pyridoxamine. ATP + Pyridoxamine <=> ADP + Pyridoxamine phosphate (R02493, EC 2.7.1.35). Catalysed by pyridoxine kinase: PDXK.
- Pyridoxamine phosphate <=> Pyridoxamine. Pyridoxamine + Orthophosphate <=> Pyridoxamine phosphate + H2O (R02494, EC 3.1.3.74). Catalysed by pyridoxal phosphate phosphatase PHOSPHO2: 133358387.
- D-Gluconic acid <=> D-Glucono-1,5-lactone. D-Glucono-1,5-lactone + H2O <=> D-Gluconic acid (R01519, EC 3.1.1.17). Catalysed by gluconolactonase: RGN.
- D-Gluconic acid <=> 6-Phospho-D-gluconate. ATP + D-Gluconic acid <=> ADP + 6-Phospho-D-gluconate (R01737, EC 2.7.1.12). Catalysed by gluconokinase: IDNK (133343755).
- Tryptamine <=> Indole-3-acetaldehyde. Tryptamine + H2O + Oxygen <=> Indole-3-acetaldehyde + Ammonia + Hydrogen peroxide (R02173, EC 1.4.3.22, 1.4.3.4). Catalysed by monoamine oxidase: 133344693, 133347289; diamine oxidase: 133345887, 133345892, 133345893.
- Pregnenolone <=> 3beta-Hydroxypregn-5-en-20-one sulfate. Pregnenolone + Sulfate <=> 3beta-Hydroxypregn-5-en-20-one sulfate + H2O (R08942, EC 3.1.6.2). Catalysed by steryl-sulfatase: 133346984.
- Pregnenolone <=> 3beta-Hydroxypregn-5-en-20-one sulfate. Pregnenolone + 3'-Phosphoadenylyl sulfate <=> 3beta-Hydroxypregn-5-en-20-one sulfate + Adenosine 3',5'-bisphosphate (R08978, EC 2.8.2.2). Catalysed by alcohol sulfotransferase: 133350669, 133350670, 133363013.
- 17alpha-Hydroxyprogesterone <=> Androstenedione. 17alpha-Hydroxyprogesterone + [Reduced NADPH---hemoprotein reductase] + Oxygen <=> Androstenedione + Acetate + [Oxidized NADPH---hemoprotein reductase] + H2O (R08518, EC 1.14.14.32). Catalysed by steroid 17alpha-monooxygenase / 17alpha-hydroxyprogesterone deacetylase: 133345432, 133345701, 133346921.
- Androstenedione <=> 5alpha-Androstane-3,17-dione. 5alpha-Androstane-3,17-dione + NADP+ <=> Androstenedione + NADPH + H+ (R10242, EC 1.3.1.22). Catalysed by 3-oxo-5-alpha-steroid 4-dehydrogenase 1: 133339572; 3-oxo-5-alpha-steroid 4-dehydrogenase 2: 133341486, 133347096; 3-oxo-5-alpha-steroid 4-dehydrogenase 3 / polyprenol reductase: SRD5A3.
- Androsterone <=> Androsterone glucuronide. Androsterone + UDP-glucuronate <=> Androsterone glucuronide + UDP (R02478, EC 2.4.1.17). Catalysed by glucuronosyltransferase: 133339451, 133339454, 133339455, 133344980, 133345224, 133345390.
- 11beta-Hydroxyprogesterone <=> Corticosterone. 11beta-Hydroxyprogesterone + [Reduced NADPH---hemoprotein reductase] + Oxygen <=> Corticosterone + [Oxidized NADPH---hemoprotein reductase] + H2O (R03849, EC 1.14.14.16). Catalysed by steroid 21-monooxygenase: 133341661, 133354699.
- Dehydroepiandrosterone <=> Dehydroepiandrosterone sulfate. Dehydroepiandrosterone sulfate + H2O <=> Dehydroepiandrosterone + Sulfate (R03404, EC 3.1.6.2). Catalysed by steryl-sulfatase: 133346984.
- Dehydroepiandrosterone <=> Dehydroepiandrosterone sulfate. 3'-Phosphoadenylyl sulfate + Dehydroepiandrosterone <=> Adenosine 3',5'-bisphosphate + Dehydroepiandrosterone sulfate (R03405, EC 2.8.2.2). Catalysed by alcohol sulfotransferase: 133350669, 133350670, 133363013.
- Estrone <=> Estradiol-17beta. Estradiol-17beta + NAD+ <=> Estrone + NADH + H+ (R02352, EC 1.1.1.62). Catalysed by 17beta-estradiol 17-dehydrogenase / very-long-chain 3-oxoacyl-CoA reductase: HSD17B12 (133350189), 133350416; 17beta-estradiol 17-dehydrogenase / 3alpha(17beta)-hydroxysteroid dehydrogenase (NAD+): 133340273; 17beta-estradiol 17-dehydrogenase / 3beta-hydroxysteroid 3-dehydrogenase: HSD17B7.
- Testosterone <=> Androstenediol. Testosterone + H+ + NADH <=> Androstenediol + NAD+ (R02499, EC 1.1.1.145, 5.3.3.1). Catalysed by 3beta-hydroxy-Delta5-steroid dehydrogenase / steroid Delta-isomerase: 133347820.
- Estriol <=> 16alpha-Hydroxyestrone. Estriol + NAD+ <=> 16alpha-Hydroxyestrone + NADH + H+ (R04681, EC 1.1.1.62). Catalysed by 17beta-estradiol 17-dehydrogenase / very-long-chain 3-oxoacyl-CoA reductase: HSD17B12, 133350416; 17beta-estradiol 17-dehydrogenase / 3alpha(17beta)-hydroxysteroid dehydrogenase (NAD+): 133340273; 17beta-estradiol 17-dehydrogenase / 3beta-hydroxysteroid 3-dehydrogenase: HSD17B7.
- Estriol <=> 16alpha-Hydroxyestrone. Estriol + NADP+ <=> 16alpha-Hydroxyestrone + NADPH + H+ (R04682, EC 1.1.1.62). Catalysed by 17beta-estradiol 17-dehydrogenase / very-long-chain 3-oxoacyl-CoA reductase: HSD17B12, 133350416; 17beta-estradiol 17-dehydrogenase / 3alpha(17beta)-hydroxysteroid dehydrogenase (NAD+): 133340273; 17beta-estradiol 17-dehydrogenase / 3beta-hydroxysteroid 3-dehydrogenase: HSD17B7.
- Estrone <=> Estradiol-17beta. Estradiol-17beta + NADP+ <=> Estrone + NADPH + H+ (R02353, EC 1.1.1.62). Catalysed by 17beta-estradiol 17-dehydrogenase / very-long-chain 3-oxoacyl-CoA reductase: HSD17B12, 133350416; 17beta-estradiol 17-dehydrogenase / 3alpha(17beta)-hydroxysteroid dehydrogenase (NAD+): 133340273; 17beta-estradiol 17-dehydrogenase / 3beta-hydroxysteroid 3-dehydrogenase: HSD17B7.
- Estrone <=> 16alpha-Hydroxyestrone. Estrone + H+ + Oxygen + NADPH <=> 16alpha-Hydroxyestrone + NADP+ + H2O (R02356, EC 1.14.14.1). Catalysed by cytochrome P450 family 3 subfamily A: 133340949, 133340950, 133340951, 133340952, 133346278.
- Thymine <=> Thymidine. Thymidine + Orthophosphate <=> Thymine + 2-Deoxy-D-ribose 1-phosphate (R01570, EC 2.4.2.4). Catalysed by thymidine phosphorylase: TYMP (133350261).
- Thymidine <=> dTMP. ATP + Thymidine <=> ADP + dTMP (R01567, EC 2.7.1.21). Catalysed by thymidine kinase: TK2 (133339428), TK1 (133351061).
- dTMP <=> dTDP. dTDP + H2O <=> dTMP + Orthophosphate (R02092, EC 3.6.1.5). Catalysed by apyrase: 133343349, 133345504.
- dTDP <=> dTTP. dTTP + H2O <=> dTDP + Orthophosphate (R02095, EC 3.6.1.5). Catalysed by apyrase: 133343349, 133345504.
- dTTP <=> dTMP. dTTP + H2O <=> dTMP + Diphosphate (R11323, EC 3.6.1.9, 3.6.1.-). Catalysed by ectonucleotide pyrophosphatase/phosphodiesterase family member 1/3: 133347668; putative bifunctional nucleoside triphosphate pyrophosphatase / methyltransferase: 133357796.
- Thymidine <=> dTMP. dTMP + H2O <=> Thymidine + Orthophosphate (R01569, EC 3.1.3.5, 3.1.3.89). Catalysed by 5'-nucleotidase: 133341508, 133343363, 133345517, 133347196; 5'-deoxynucleotidase: HDDC2.
- Thomsen-Friedenreich antigen <=> Sialyl T antigen. CMP-N-acetylneuraminate + Thomsen-Friedenreich antigen <=> CMP + Sialyl T antigen (R05913, EC 2.4.3.4). Catalysed by beta-galactoside alpha-2,3-sialyltransferase (sialyltransferase 4A): 133343329; beta-galactoside alpha-2,3-sialyltransferase (sialyltransferase 4B): ST3GAL2 (133350892).
- Sialyl T antigen <=> (Gal)1 (GalNAc)1 (Neu5Ac)2 (Ser/Thr)1. CMP-N-acetylneuraminate + Sialyl T antigen <=> CMP + G00027 (R05914, EC 2.4.3.3, 2.4.3.7). Catalysed by N-acetylgalactosaminide alpha-2,6-sialyltransferase (sialyltransferase 7C): 133341713, 133341714; alpha-N-acetylgalactosaminide alpha-2,6-sialyltransferase (sialyltransferase 7B): 133340684, 133340985, 133341003, 133341005, 133341205, 133357834, 133357948, 133358676, 133358776.
- Biotin <=> Biotinyl-5'-AMP. ATP + Biotin <=> Diphosphate + Biotinyl-5'-AMP (R01074, EC 6.3.4.10, 6.3.4.11, 6.3.4.15, 6.3.4.9). Catalysed by biotin---protein ligase: HLCS (133354263).
- Biotinyl-5'-AMP <=> Holo-[carboxylase]. Biotinyl-5'-AMP + Apo-[carboxylase] <=> AMP + Holo-[carboxylase] (R05145, EC 6.3.4.10, 6.3.4.11, 6.3.4.15, 6.3.4.9). Catalysed by biotin---protein ligase: HLCS.
- HCO3- <=> CO2. HCO3- + H+ <=> CO2 + H2O (R10092, EC 4.2.1.1). Catalysed by carbonic anhydrase: 133340280, 133343810, 133346462, 133348502, CA8 (133350829), 133357970; carbonic anhydrase 2: 133355916, 133355919, 133356013.
- Starch <=> alpha-D-Glucose. Starch + H2O <=> D-Glucose + Starch (R01790, EC 3.2.1.3). Catalysed by maltase-glucoamylase: 133357558.
- Starch <=> Dextrin. Starch <=> Dextrin + Maltose (R02112, EC 3.2.1.1). Catalysed by alpha-amylase: 133351839.
- Maltodextrin <=> Maltose. Maltodextrin + H2O <=> Maltose (R11262, EC 3.2.1.1). Catalysed by alpha-amylase: 133351839.
- Maltose <=> D-Glucose. Maltose + H2O <=> 2 D-Glucose (R00028, EC 3.2.1.20). Catalysed by alpha-glucosidase: 133342682, 133346289; maltase-glucoamylase: 133357558; lysosomal alpha-glucosidase: 133347986.
- S-Adenosyl-L-homocysteine <=> S-Adenosyl-L-methionine. S-Adenosyl-L-methionine + Glycine <=> S-Adenosyl-L-homocysteine + Sarcosine (R00367, EC 2.1.1.20). Catalysed by glycine N-methyltransferase: GNMT (133352627).
- 6-Pyruvoyltetrahydropterin <=> 6-Lactoyl-5,6,7,8-tetrahydropterin. 6-Lactoyl-5,6,7,8-tetrahydropterin + NADP+ <=> 6-Pyruvoyltetrahydropterin + NADPH + H+ (R04285, EC 1.1.1.184). Catalysed by carbonyl reductase 1: 133350722.
- 6-Lactoyl-5,6,7,8-tetrahydropterin <=> Tetrahydrobiopterin. Tetrahydrobiopterin + NADP+ <=> 6-Lactoyl-5,6,7,8-tetrahydropterin + NADPH + H+ (R01813, EC 1.1.1.153). Catalysed by sepiapterin reductase: 133342535, 133342580.
- Tetrahydrobiopterin <=> Dihydrobiopterin. Dihydrobiopterin + NADH + H+ <=> Tetrahydrobiopterin + NAD+ (R01793, EC 1.5.1.34). Catalysed by dihydropteridine reductase: QDPR (133343312).
- 7,8-Dihydrobiopterin <=> Sepiapterin. 7,8-Dihydrobiopterin + NADP+ <=> Sepiapterin + NADPH + H+ (R02975, EC 1.1.1.153, 1.1.1.184). Catalysed by sepiapterin reductase: 133342535, 133342580; carbonyl reductase 1: 133350722.
- Tetrahydrobiopterin <=> Dihydrobiopterin. Dihydrobiopterin + NADPH + H+ <=> Tetrahydrobiopterin + NADP+ (R01794, EC 1.5.1.34). Catalysed by dihydropteridine reductase: QDPR.
- 4a-Hydroxytetrahydrobiopterin <=> Dihydrobiopterin. 4a-Hydroxytetrahydrobiopterin <=> Dihydrobiopterin + H2O (R04734, EC 4.2.1.96). Catalysed by 4a-hydroxytetrahydrobiopterin dehydratase: 133350588, 133354395, 133354400.
- Tetrahydrobiopterin <=> 4a-Hydroxytetrahydrobiopterin. L-Tyrosine + Tetrahydrobiopterin + Oxygen <=> 3,4-Dihydroxy-L-phenylalanine + 4a-Hydroxytetrahydrobiopterin (R07212, EC 1.14.16.2). Catalysed by tyrosine 3-monooxygenase: 133350419.
- Tetrahydrobiopterin <=> 4a-Hydroxytetrahydrobiopterin. L-Tryptophan + Tetrahydrobiopterin + Oxygen <=> 5-Hydroxy-L-tryptophan + 4a-Hydroxytetrahydrobiopterin (R07213, EC 1.14.16.4). Catalysed by tryptophan 5-monooxygenase: 133347546, 133351366.
- 6-(1'-Hydroxy-2'-oxopropyl)-tetrahydropterin <=> 6-Pyruvoyltetrahydropterin. 6-(1'-Hydroxy-2'-oxopropyl)-tetrahydropterin + NADP+ <=> 6-Pyruvoyltetrahydropterin + NADPH + H+ (R11763, EC 1.1.1.153). Catalysed by sepiapterin reductase: 133342535, 133342580.
- Tetrahydrobiopterin <=> 7,8-Dihydrobiopterin. Tetrahydrobiopterin + NADP+ <=> 7,8-Dihydrobiopterin + NADPH + H+ (R11765, EC 1.5.1.3). Catalysed by dihydrofolate reductase: DHFR.
- N-Acetylneuraminate <=> N-Acetyl-D-mannosamine. N-Acetylneuraminate <=> N-Acetyl-D-mannosamine + Pyruvate (R01811, EC 4.1.3.3). Catalysed by N-acetylneuraminate lyase: NPL (133353254).
- Tyramine <=> 4-Hydroxyphenylacetaldehyde. Tyramine + H2O + Oxygen <=> 4-Hydroxyphenylacetaldehyde + Ammonia + Hydrogen peroxide (R02382, EC 1.4.3.4). Catalysed by monoamine oxidase: 133344693, 133347289.
- Very-long-chain acyl-CoA <=> Very-long-chain trans-2,3-dehydroacyl-CoA. Very-long-chain acyl-CoA + NADP+ <=> Very-long-chain trans-2,3-dehydroacyl-CoA + NADPH + H+ (R10828, EC 1.3.1.93). Catalysed by very-long-chain enoyl-CoA reductase: 133339563, 133349346.
- Sphinganine <=> Sphinganine 1-phosphate. ATP + Sphinganine <=> ADP + Sphinganine 1-phosphate (R02976, EC 2.7.1.91). Catalysed by sphingosine kinase: 133358644.
- Ethanolamine phosphate <=> Acetaldehyde. Ethanolamine phosphate + H2O <=> Acetaldehyde + Ammonia + Orthophosphate (R00748, EC 4.2.3.2). Catalysed by ethanolamine-phosphate phospho-lyase: 133350706.
- Sphinganine <=> Dihydroceramide. Dihydroceramide + H2O <=> Fatty acid + Sphinganine (R06518, EC 3.5.1.23). Catalysed by dihydroceramidase: 133362908; acid ceramidase: ASAH1.
- Sphinganine <=> Sphinganine 1-phosphate. Sphinganine 1-phosphate + H2O <=> Sphinganine + Orthophosphate (R06520, EC 3.1.3.4). Catalysed by phospholipid phosphatase: 133346527, 133351864, 133352074, 133359062; sphingosine-1-phosphate phosphatase 1: SGPP1 (133360764); sphingosine-1-phosphate phosphotase 2: SGPP2 (133351227).
- Phytosphingosine <=> Phytoceramide. Phytoceramide + H2O <=> Fatty acid + Phytosphingosine (R06528, EC 3.5.1.23). Catalysed by acid ceramidase: ASAH1.
- N-Acylsphingosine <=> Ceramide 1-phosphate. ATP + N-Acylsphingosine <=> ADP + Ceramide 1-phosphate (R01495, EC 2.7.1.138). Catalysed by ceramide kinase: CERK (133356532).
- N-Acylsphingosine <=> Sphingosine. Acyl-CoA + Sphingosine <=> CoA + N-Acylsphingosine (R01496, EC 2.3.1.291, 2.3.1.297, 2.3.1.299). Catalysed by sphingoid base N-stearoyltransferase: 133346477, 133354099, 133354105; sphingoid base N-palmitoyltransferase: 133344763, 133346045; very-long-chain ceramide synthase: CERS2.
- Sphingosine <=> Psychosine. UDP-alpha-D-galactose + Sphingosine <=> UDP + Psychosine (R01928, EC 2.4.1.47). Catalysed by ceramide galactosyltransferase: UGT8.
- Sphingosine <=> Sphingosine 1-phosphate. Sphingosine 1-phosphate + H2O <=> Sphingosine + Orthophosphate (R06521, EC 3.1.3.4). Catalysed by phospholipid phosphatase: 133346527, 133351864, 133352074, 133359062; sphingosine-1-phosphate phosphatase 1: SGPP1; sphingosine-1-phosphate phosphotase 2: SGPP2.
- Sphingosine <=> Psychosine. Psychosine + H2O <=> D-Galactose + Sphingosine (R13179, EC 3.2.1.46). Catalysed by galactosylceramidase: GALC (133343528).
- N-Acylsphingosine <=> Glucosylceramide. Glucosylceramide + H2O <=> D-Glucose + N-Acylsphingosine (R01498, EC 3.2.1.45). Catalysed by glucosylceramidase: GBA1 (133343706); non-lysosomal glucosylceramidase: GBA2 (133343798).
- N-Acylsphingosine <=> Sphingomyelin. Sphingomyelin + H2O <=> N-Acylsphingosine + Choline phosphate (R02541, EC 3.1.4.12). Catalysed by sphingomyelin phosphodiesterase: SMPD1 (133349928); sphingomyelin phosphodiesterase 2: SMPD2 (133350433); sphingomyelin phosphodiesterase 3: SMPD3 (133340483), 133354847; ectonucleotide pyrophosphatase/phosphodiesterase family member 7: 133347865, 133347866, 133347867, 133347868.
- N-Acylsphingosine <=> Galactosylceramide. Galactosylceramide + H2O <=> D-Galactose + N-Acylsphingosine (R03617, EC 3.2.1.46). Catalysed by galactosylceramidase: GALC.
- Galactosylceramide <=> GM4. Galactosylceramide + N-Acetylneuraminate <=> GM4 + H2O (R04018, EC 3.2.1.18). Catalysed by sialidase-1: 133341766, 133341995; sialidase-2/3/4: 133353915.
- Galactosylceramide <=> Sulfatide. Sulfatide + H2O <=> Galactosylceramide + Sulfate (R04856, EC 3.1.6.8). Catalysed by arylsulfatase A: ARSA (133350239).
- N-Acylsphingosine <=> Ceramide 1-phosphate. Ceramide 1-phosphate + H2O <=> N-Acylsphingosine + Orthophosphate (R06522, EC 3.1.3.4). Catalysed by phospholipid phosphatase: 133346527, 133351864, 133352074, 133359062; sphingosine-1-phosphate phosphatase 1: SGPP1; sphingosine-1-phosphate phosphotase 2: SGPP2.
